2702.336 (emmamglass/bacterialvaginosis_interactions): Arginine and proline metabolism
Organism: Gardnerella vaginalis
13 reactions and 9 genes.
The model file names no subsystems; reactions are grouped by the subsystem or pathway that their identifiers have in BiGG, VMH, KEGG or MetaCyc, so a group may be only a fragment of its pathway.
Identifiers like bac:BamMC406_5161 are KEGG genes, often of other species, which seem to stand in for this genome's matching genes.

reaction | equation | compartment | EC | gene rule | PMID
rxn05124 | gamma-L-Glutamylputrescine + H2O + O2 => gamma-glutamyl-gamma-butyraldehyde + H2O2 + NH3 | cytosol | 1.4.3.-, 1.4.3.M3 | bac:BamMC406_5161 | -
HPROa | trans-4-Hydroxy-L-proline + NAD <=> 3-Hydroxy-L-1-pyrroline-5-carboxylate + NADH + 2 H+ | cytosol | 1.5.1.2 | gva:HMPREF0424_0647 | -
L-hydroxyproline dehydrogenase (NADP) | NADP + trans-4-Hydroxy-L-proline <=> NADPH + 2 H+ + 3-Hydroxy-L-1-pyrroline-5-carboxylate | cytosol | 1.5.1.2 | gva:HMPREF0424_0647 | -
L-erythro-4-Hydroxyglutamate:2-oxoglutarate aminotransferase | (2S,4R)-2-amino-4-hydroxypentanedioate + 2-Oxoglutarate <=> (2R)-2-hydroxy-4-oxopentanedioate + L-Glutamate | cytosol | 2.6.1.1, 2.6.1.23 | gva:HMPREF0424_1220 | -
ATP-L-glutamate 5-phosphotransferase | ATP + L-Glutamate <=> L-Glutamyl 5-phosphate + ADP | cytosol | 2.7.2.11 | gva:HMPREF0424_1221 | -
Glutamate-5-Semialdehyde Dehydrogenase, Glyoxysome | NADPH + H+ + L-Glutamyl 5-phosphate => L-Glutamate5-semialdehyde + NADP + Phosphate | cytosol | 1.2.1.41 | gva:HMPREF0424_1018 | -
L-Ornithine:2-oxo-acid aminotransferase | 2-Oxoglutarate + Ornithine <=> L-Glutamate + L-Glutamate5-semialdehyde | cytosol | 2.6.1.13 | - | -
4-Guanidinobutanamide amidohydrolase | 4-Guanidinobutanamide + H2O => 4-Guanidinobutanoate + NH3 | cytosol | 3.5.1.4 | lagg:B0E33_10030 | -
L-Ornithine Ammonia-Lyase (Cyclizing; L-Proline-Forming) | Ornithine => L-Proline + NH3 | cytosol | 4.3.1.12 | car:cauri_1343 | -
1-pyrroline-5-carboxylate reductase | L-Proline + NADP <=> 1-Pyrroline-5-carboxylate + NADPH + 2 H+ | cytosol | 1.5.1.2 | gva:HMPREF0424_0647 | -
1-pyrroline-5-carboxylate reductase | NAD + L-Proline <=> NADH + 2 H+ + 1-Pyrroline-5-carboxylate | cytosol | 1.5.1.2 | gva:HMPREF0424_0647 | -
Proline Racemase | L-Proline => D-Proline | cytosol | 5.1.1.4 | hdi:HDIA_0807 | -
Acetyl-Coa:Putrescine N-Acetyltransferase | Acetyl-CoA + Putrescine => N-Acetylputrescine + CoA + H+ | cytosol | 2.3.1.57 | vmi:AL543_00640 | -

Genes: gva:HMPREF0424_1221, bac:BamMC406_5161, gva:HMPREF0424_0647, gva:HMPREF0424_1220, lagg:B0E33_10030, gva:HMPREF0424_1018, car:cauri_1343, hdi:HDIA_0807, vmi:AL543_00640